Pathway: Metabolic pathways - Paraprevotella clara (part 5 of 5)
KEGG pathway pclr01100
Organism: Paraprevotella clara (Prokaryotes > Bacteria > Bacteroidota > Paraprevotella)
The steps and any description are KEGG's general ones. This genome's genes are matched to them by orthology.

[Further reactions]
UDP-glucose <=> alpha,alpha'-Trehalose 6-phosphate. UDP-glucose + alpha-D-Glucose 6-phosphate <=> UDP + alpha,alpha'-Trehalose 6-phosphate (R02737, EC 2.4.1.15). Catalysed by trehalose 6-phosphate synthase/phosphatase: PC1C4_20460.
alpha,alpha'-Trehalose 6-phosphate <=> alpha,alpha-Trehalose. alpha,alpha'-Trehalose 6-phosphate + H2O <=> alpha,alpha-Trehalose + Orthophosphate (R02778, EC 3.1.3.12). Catalysed by trehalose 6-phosphate synthase/phosphatase: PC1C4_20460.
Cellobiose <=> D-Glucose. Cellobiose + H2O <=> 2 D-Glucose (R00306, EC 3.2.1.21). Catalysed by beta-glucosidase: PC1C4_04340, PC1C4_12830, PC1C4_29720, PC1C4_29730, PC1C4_29760.
Cellodextrin <=> Cellobiose. Cellodextrin + (n-2) H2O <=> (n-2) D-Glucose + Cellobiose (R02887, EC 3.2.1.21). Catalysed by beta-glucosidase: PC1C4_04340, PC1C4_12830, PC1C4_29720, PC1C4_29730, PC1C4_29760.
beta-D-Glucoside <=> D-Glucose. beta-D-Glucoside + H2O <=> D-Glucose + ROH (R03527, EC 3.2.1.21). Catalysed by beta-glucosidase: PC1C4_04340, PC1C4_12830, PC1C4_29720, PC1C4_29730, PC1C4_29760.
L-Xylulose <=> L-Xylulose 1-phosphate. ATP + L-Xylulose <=> ADP + L-Xylulose 1-phosphate (R01902, EC 2.7.1.5). Catalysed by rhamnulokinase: PC1C4_00550.
L-Arabinose <=> L-Ribulose (R01761, EC 5.3.1.4). Catalysed by L-arabinose isomerase: araA (PC1C4_19890).
Phenylacetyl-CoA <=> Phenylacetic acid. Phenylacetyl-CoA + H2O <=> Phenylacetic acid + CoA (R09840, EC 3.1.2.-). Catalysed by acyl-CoA thioesterase: PC1C4_14890.
Nicotinate D-ribonucleotide <=> Deamino-NAD+. Deamino-NAD+ + H2O <=> AMP + Nicotinate D-ribonucleotide (R03004, EC 3.6.1.22). Catalysed by NAD+ diphosphatase: PC1C4_24840.
Nicotinate D-ribonucleotide <=> Nicotinate D-ribonucleoside. Nicotinate D-ribonucleotide + H2O <=> Nicotinate D-ribonucleoside + Orthophosphate (R03346, EC 3.1.3.5). Catalysed by 5'-nucleotidase: PC1C4_09600; 5'/3'-nucleotidase: surE.
Nicotinate D-ribonucleoside <=> Nicotinate. Nicotinate D-ribonucleoside + Orthophosphate <=> Nicotinate + alpha-D-Ribose 1-phosphate + H+ (R02295, EC 2.4.2.1). Catalysed by purine-nucleoside phosphorylase: PC1C4_05690.
NAD+ <=> NADP+. ATP + NAD+ <=> ADP + NADP+ (R00104, EC 2.7.1.23). Catalysed by NAD+ kinase: nadK (PC1C4_01370).
NAD+ <=> Nicotinamide. NAD+ + Histone N6-acetyl-L-lysine + H2O <=> Nicotinamide + Histone-L-lysine + O-Acetyl-ADP-ribose + H+ (R10633, EC 2.3.1.286). Catalysed by NAD-dependent protein deacetylase/lipoamidase: cobB (PC1C4_06040).
NAD+ <=> Nicotinamide. NAD+ + Protein N6-acetyl-L-lysine + H2O <=> Nicotinamide + Protein lysine + O-Acetyl-ADP-ribose + H+ (R10634, EC 2.3.1.286). Catalysed by NAD-dependent protein deacetylase/lipoamidase: cobB.
dGDP <=> dGTP. dGTP + Pyruvate <=> dGDP + Phosphoenolpyruvate (R01858, EC 2.7.1.40). Catalysed by pyruvate kinase: PC1C4_03290.
dGDP <=> dGMP. ATP + dGMP <=> ADP + dGDP (R02090, EC 2.7.4.8). Catalysed by guanylate kinase: gmk.
dCDP <=> dCMP. ATP + dCMP <=> ADP + dCDP (R01665, EC 2.7.4.25). Catalysed by CMP/dCMP kinase: cmk.
L-Galactose <=> L-Galactono-1,5-lactone. L-Galactose + NADP+ <=> L-Galactono-1,5-lactone + NADPH + H+ (R12156, EC 1.1.1.-). Catalysed by L-galactose 1-dehydrogenase (NADP+): PC1C4_21710.
L-Galactono-1,5-lactone <=> L-Galactonate. L-Galactono-1,5-lactone + H2O <=> L-Galactonate (R12155, EC 3.1.1.-). Catalysed by L-galactono-1,5-lactonase: PC1C4_21700.
L-Galactonate <=> D-Tagaturonate. L-Galactonate + NAD+ <=> D-Tagaturonate + NADH + H+ (R12146, EC 1.1.1.414). Catalysed by L-galactonate 5-dehydrogenase: PC1C4_21690.
L-Alanine <=> D-Alanine (R00401, EC 5.1.1.1). Catalysed by Alr-MurF fusion protein: PC1C4_00100.
Indole <=> L-Tryptophan. L-Serine + Indole <=> L-Tryptophan + H2O (R00674, EC 4.2.1.20). Catalysed by tryptophan synthase alpha chain: trpA; tryptophan synthase beta chain: trpB; tryptophan synthase beta chain: PC1C4_12250.
O-Phospho-L-serine <=> L-Cysteine. O-Phospho-L-serine + Hydrogen sulfide <=> L-Cysteine + Orthophosphate (R07274, EC 2.5.1.47). Catalysed by cysteine synthase: PC1C4_01160.
Thymidine <=> dTMP. ATP + Thymidine <=> ADP + dTMP (R01567, EC 2.7.1.21). Catalysed by thymidine kinase: tdk (PC1C4_10110).
dTTP <=> dTMP. dTTP + H2O <=> dTMP + Diphosphate (R11323, EC 3.6.1.-). Catalysed by nucleoside triphosphate pyrophosphatase: PC1C4_15890.
Thymidine <=> dTMP. dTMP + H2O <=> Thymidine + Orthophosphate (R01569, EC 3.1.3.5). Catalysed by 5'-nucleotidase: PC1C4_09600; 5'/3'-nucleotidase: surE.
7,8-Diaminononanoate <=> 8-Amino-7-(carboxyamino)nonanoate. 7,8-Diaminononanoate + CO2 <=> 8-Amino-7-(carboxyamino)nonanoate (R12933, EC 6.3.3.3). Catalysed by dethiobiotin synthetase: bioD.
Biotin <=> Biotinyl-5'-AMP. ATP + Biotin <=> Diphosphate + Biotinyl-5'-AMP (R01074, EC 6.3.4.15). Catalysed by BirA family transcriptional regulator, biotin operon repressor / biotin---[acetyl-CoA-carboxylase] ligase: PC1C4_10250.
Biotinyl-5'-AMP <=> Holo-[carboxylase]. Biotinyl-5'-AMP + Apo-[carboxylase] <=> AMP + Holo-[carboxylase] (R05145, EC 6.3.4.15). Catalysed by BirA family transcriptional regulator, biotin operon repressor / biotin---[acetyl-CoA-carboxylase] ligase: PC1C4_10250.
Starch <=> Dextrin. Starch <=> Dextrin + Maltose (R02112, EC 3.2.1.1). Catalysed by alpha-amylase: PC1C4_27040.
Maltodextrin <=> Maltose. Maltodextrin + H2O <=> Maltose (R11262, EC 3.2.1.1). Catalysed by alpha-amylase: PC1C4_27040.
Maltose <=> D-Glucose. Maltose + H2O <=> 2 D-Glucose (R00028, EC 3.2.1.20). Catalysed by alpha-glucosidase: PC1C4_10170, PC1C4_13230, PC1C4_15230.
Maltose <=> D-Glucose. Amylose + n D-Glucose <=> n Maltose (R05196, EC 2.4.1.25). Catalysed by 4-alpha-glucanotransferase: PC1C4_25770.
Tetrahydrobiopterin <=> 7,8-Dihydrobiopterin. Tetrahydrobiopterin + NADP+ <=> 7,8-Dihydrobiopterin + NADPH + H+ (R11765, EC 1.5.1.3). Catalysed by dihydrofolate reductase: PC1C4_11010.
Naringenin 7-O-beta-D-glucoside <=> Naringin. Naringin + H2O <=> Naringenin 7-O-beta-D-glucoside + beta-L-Rhamnose (R13064, EC 3.2.1.40). Catalysed by alpha-L-rhamnosidase: PC1C4_08680.
Naringenin <=> Naringenin 7-O-beta-D-glucoside. Naringenin 7-O-beta-D-glucoside + H2O <=> Naringenin + beta-D-Glucose (R13081, EC 3.2.1.21). Catalysed by beta-glucosidase: PC1C4_04340, PC1C4_12830, PC1C4_29720, PC1C4_29730, PC1C4_29760.
(S)-4-Hydroxymandelonitrile <=> Dhurrin. Dhurrin + H2O <=> (S)-4-Hydroxymandelonitrile + beta-D-Glucose (R10035, EC 3.2.1.21). Catalysed by beta-glucosidase: PC1C4_04340, PC1C4_12830, PC1C4_29720, PC1C4_29730, PC1C4_29760.
3-Dehydrosphinganine <=> Oxidized ceramide. 3-Dehydrosphinganine + Acyl-CoA <=> Oxidized ceramide + CoA (R13552, EC 2.3.1.-). Catalysed by bacterial ceramide synthase: PC1C4_08800.
Propanoate <=> Propanoyl-CoA. ATP + Propanoate + CoA <=> AMP + Diphosphate + Propanoyl-CoA (R00925, EC 6.2.1.1). Catalysed by acetyl-CoA synthetase: PC1C4_17000.
Propanoate <=> Propanoyl phosphate. ATP + Propanoate <=> ADP + Propanoyl phosphate (R01353, EC 2.7.2.1). Catalysed by acetate kinase: ackA.
D-Tagatose 6-phosphate <=> D-Tagatose 1,6-bisphosphate. D-Tagatose 6-phosphate + ATP <=> D-Tagatose 1,6-bisphosphate + ADP (R03236, EC 2.7.1.11). Catalysed by 6-phosphofructokinase 1: pfkA.
D-Tagatose 6-phosphate <=> D-Tagatose 1,6-bisphosphate. CTP + D-Tagatose 6-phosphate <=> CDP + D-Tagatose 1,6-bisphosphate (R03237, EC 2.7.1.11). Catalysed by 6-phosphofructokinase 1: pfkA.
D-Tagatose 6-phosphate <=> D-Tagatose 1,6-bisphosphate. UTP + D-Tagatose 6-phosphate <=> UDP + D-Tagatose 1,6-bisphosphate (R03238, EC 2.7.1.11). Catalysed by 6-phosphofructokinase 1: pfkA.
D-Tagatose 6-phosphate <=> D-Tagatose 1,6-bisphosphate. ITP + D-Tagatose 6-phosphate <=> IDP + D-Tagatose 1,6-bisphosphate (R03239, EC 2.7.1.11). Catalysed by 6-phosphofructokinase 1: pfkA.
myo-Inositol 4-phosphate <=> myo-Inositol. myo-Inositol 4-phosphate + H2O <=> myo-Inositol + Orthophosphate (R01186, EC 3.1.3.25). Catalysed by myo-inositol-1(or 4)-monophosphatase: PC1C4_21850.
N-Carbamoylputrescine <=> Putrescine. N-Carbamoylputrescine + H2O <=> Putrescine + CO2 + Ammonia (R01152, EC 3.5.1.53). Catalysed by N-carbamoylputrescine amidase: PC1C4_24490.
Putrescine <=> N-Acetylputrescine. Acetyl-CoA + Putrescine <=> CoA + N-Acetylputrescine (R01154, EC 2.3.1.57). Catalysed by diamine N-acetyltransferase: PC1C4_17490.
Agmatine <=> N1-[(S)-3-amino-3-carboxypropyl]agmatine. N1-[(S)-3-amino-3-carboxypropyl]agmatine + NADP+ + H2O <=> Agmatine + L-Aspartate 4-semialdehyde + NADPH + H+ (R13291, EC 1.5.1.55). Catalysed by carboxyaminopropylagmatine dehydrogenase: PC1C4_14230.
N1-[(S)-3-amino-3-carboxypropyl]agmatine <=> N1-(3-Aminopropyl)agmatine. N1-[(S)-3-amino-3-carboxypropyl]agmatine <=> N1-(3-Aminopropyl)agmatine + CO2 (R13284, EC 4.1.1.127). Catalysed by carboxyaminopropylagmatine decarboxylase: PC1C4_24770.
3,4-Dihydroxymandelaldehyde <=> 3,4-Dihydroxyphenylethyleneglycol. 3,4-Dihydroxyphenylethyleneglycol + NAD+ <=> 3,4-Dihydroxymandelaldehyde + NADH + H+ (R04880, EC 1.1.1.1). Catalysed by alcohol dehydrogenase: PC1C4_24740.
3'-Phosphoadenylyl sulfate <=> Adenylyl sulfate. 3'-Phosphoadenylyl sulfate + H2O <=> Adenylyl sulfate + Orthophosphate (R00508, EC 3.1.3.7). Catalysed by 3'(2'), 5'-bisphosphate nucleotidase: PC1C4_17200; bifunctional oligoribonuclease and PAP phosphatase NrnA: PC1C4_29990.
Galactitol <=> Galactitol 1-phosphate. Galactitol + Protein N(pi)-phospho-L-histidine <=> Galactitol 1-phosphate + Protein histidine (R05570, EC 2.7.1.200). Catalysed by galactitol PTS system EIIC component: PC1C4_11480.
D-Galactose <=> D-Tagatose (R13545, EC 5.3.1.4). Catalysed by L-arabinose isomerase: araA.
UDP-L-arabinose <=> UDP-L-arabinofuranose (R09009, EC 5.4.99.9). Catalysed by UDP-galactopyranose mutase: PC1C4_05170, PC1C4_26250.
Arabinan <=> L-Arabinose. Arabinan + H2O <=> Arabinan + L-Arabinose (R01762, EC 3.2.1.55). Catalysed by alpha-L-arabinofuranosidase: PC1C4_25390; arabinoxylan arabinofuranohydrolase: xynD_2 (PC1C4_05490), xynD_3 (PC1C4_17760), xynD_4 (PC1C4_17770), PC1C4_17890.
Lactose <=> alpha-D-Glucose + D-Galactose. Lactose + H2O <=> alpha-D-Glucose + D-Galactose (R01678, EC 3.2.1.23). Catalysed by beta-galactosidase: PC1C4_02980, PC1C4_15760, PC1C4_21920, PC1C4_29670.
Raffinose <=> Sucrose. Raffinose + H2O <=> D-Galactose + Sucrose (R01103, EC 3.2.1.22). Catalysed by alpha-galactosidase: PC1C4_04550, PC1C4_04560.
Melibiose <=> D-Glucose. Melibiose + H2O <=> D-Galactose + D-Glucose (R01101, EC 3.2.1.22). Catalysed by alpha-galactosidase: PC1C4_04550, PC1C4_04560.
D-Gal alpha 1->6D-Gal alpha 1->6D-Glucose <=> D-Galactose. D-Gal alpha 1->6D-Gal alpha 1->6D-Glucose + H2O <=> D-Galactose + Melibiose (R05549, EC 3.2.1.22). Catalysed by alpha-galactosidase: PC1C4_04550, PC1C4_04560.
Raffinose <=> Stachyose. Stachyose + H2O <=> Raffinose + D-Galactose (R03634, EC 3.2.1.22). Catalysed by alpha-galactosidase: PC1C4_04550, PC1C4_04560.
sn-Glycerol 3-phosphate <=> Glycerone phosphate. sn-Glycerol 3-phosphate + NAD+ <=> Glycerone phosphate + NADH + H+ (R00842, EC 1.1.1.94). Catalysed by glycerol-3-phosphate dehydrogenase (NAD(P)+): PC1C4_14920.
sn-Glycerol 3-phosphate <=> Glycerone phosphate. sn-Glycerol 3-phosphate + NADP+ <=> Glycerone phosphate + NADPH + H+ (R00844, EC 1.1.1.94). Catalysed by glycerol-3-phosphate dehydrogenase (NAD(P)+): PC1C4_14920.
Taurocholate <=> Cholic acid. Taurocholate + H2O <=> Cholic acid + Taurine (R02797, EC 3.5.1.24). Catalysed by choloylglycine hydrolase: PC1C4_14630.
Glycocholate <=> Cholic acid. Glycocholate + H2O <=> Cholic acid + Glycine (R05835, EC 3.5.1.24). Catalysed by choloylglycine hydrolase: PC1C4_14630.
Lactosylceramide <=> Globotriaosylceramide. H2O + Globotriaosylceramide <=> D-Galactose + Lactosylceramide (R05961, EC 3.2.1.22). Catalysed by alpha-galactosidase: PC1C4_04550, PC1C4_04560.
5-Dehydro-4-deoxy-D-glucuronate <=> (4S)-4,6-Dihydroxy-2,5-dioxohexanoate (R04383, EC 5.3.1.17). Catalysed by 4-deoxy-L-threo-5-hexosulose-uronate ketol-isomerase: kduI2 (PC1C4_11470).
Cardiolipin <=> Phosphatidylglycerol. 2 Phosphatidylglycerol <=> Cardiolipin + Glycerol (R07390, EC 2.7.8.-). Catalysed by cardiolipin synthase A/B: PC1C4_10580, PC1C4_18100.
D-Glucose 6-phosphate <=> D-Glucose. ATP + D-Glucose <=> ADP + D-Glucose 6-phosphate (R00299, EC 2.7.1.2). Catalysed by glucokinase: PC1C4_23310.
D-Glucose 6-phosphate <=> D-Fructose 6-phosphate (R00771, EC 5.3.1.9). Catalysed by glucose-6-phosphate isomerase: pgi.
Lactosylceramide <=> Glucosylceramide. Lactosylceramide + H2O <=> Glucosylceramide + D-Galactose (R03355, EC 3.2.1.23). Catalysed by beta-galactosidase: PC1C4_02980, PC1C4_15760, PC1C4_21920, PC1C4_29670.
Cys-Gly <=> Glycine + L-Cysteine. Cys-Gly + H2O <=> L-Cysteine + Glycine (R00899, EC 3.4.13.-). Catalysed by dipeptidase D: PC1C4_10830, PC1C4_25000.
R-S-Cysteinylglycine <=> S-Substituted L-cysteine. R-S-Cysteinylglycine + H2O <=> S-Substituted L-cysteine + Glycine (R04951, EC 3.4.13.-). Catalysed by dipeptidase D: PC1C4_10830, PC1C4_25000.
L-Fucose <=> L-Fuculose (R03163, EC 5.3.1.25, 5.3.1.3). Catalysed by L-fucose/D-arabinose isomerase: fucI (PC1C4_00570).
4-Hydroxy-2-oxoglutarate <=> Glyoxylate. 4-Hydroxy-2-oxoglutarate <=> Pyruvate + Glyoxylate (R00470, EC 4.1.3.42). Catalysed by 2-dehydro-3-deoxyphosphogluconate aldolase / (4S)-4-hydroxy-2-oxoglutarate aldolase: PC1C4_21620.
L-Asparagine <=> L-Aspartate. ATP + L-Aspartate + Ammonia <=> AMP + Diphosphate + L-Asparagine (R00483, EC 6.3.1.1). Catalysed by aspartate--ammonia ligase: asnA (PC1C4_30220).
L-Asparagine <=> L-Aspartate. L-Asparagine + H2O <=> L-Aspartate + Ammonia (R00485, EC 3.5.1.1). Catalysed by L-asparaginase: PC1C4_17040.
L-Asparagine <=> L-Aspartate. ATP + L-Aspartate + L-Glutamine + H2O <=> AMP + Diphosphate + L-Asparagine + L-Glutamate (R00578, EC 6.3.5.4). Catalysed by asparagine synthase (glutamine-hydrolysing): asnB (PC1C4_13420).
ITP <=> IMP. ITP + H2O <=> IMP + Diphosphate (R00720, EC 3.6.1.66). Catalysed by XTP/dITP diphosphohydrolase: PC1C4_07050.
ITP <=> IDP. ATP + IDP <=> ADP + ITP (R00722, EC 2.7.4.6). Catalysed by nucleoside-diphosphate kinase: PC1C4_01310.
Ethanol <=> Acetaldehyde. Ethanol + NAD+ <=> Acetaldehyde + NADH + H+ (R00754, EC 1.1.1.1). Catalysed by alcohol dehydrogenase: PC1C4_24740.
Dolichyl phosphate D-mannose <=> GDP-mannose + Dolichyl phosphate. GDP-mannose + Dolichyl phosphate <=> GDP + Dolichyl phosphate D-mannose (R01009, EC 2.4.1.83). Catalysed by dolichol-phosphate mannosyltransferase: PC1C4_15530.
ADP-ribose <=> D-Ribose 5-phosphate. ADP-ribose + H2O <=> AMP + D-Ribose 5-phosphate (R01054, EC 3.6.1.13, 3.6.1.-). Catalysed by ADP-ribose diphosphatase: PC1C4_21660.
O-Acetyl-L-homoserine <=> L-Homocysteine. O-Acetyl-L-homoserine + Hydrogen sulfide <=> L-Homocysteine + Acetate (R01287, EC 2.5.1.49). Catalysed by O-acetylhomoserine (thiol)-lyase: PC1C4_01150, PC1C4_02170.
2-Oxosuccinamate <=> Oxaloacetate. 2-Oxosuccinamate + H2O <=> Oxaloacetate + Ammonia (R00348, EC 3.5.1.3). Catalysed by omega-amidase: yafV.
Acyl-[acyl-carrier protein] <=> trans-2,3-Dehydroacyl-[acyl-carrier protein]. Acyl-[acyl-carrier protein] + NADP+ <=> trans-2,3-Dehydroacyl-[acyl-carrier protein] + NADPH + H+ (R01404, EC 1.3.1.10). Catalysed by enoyl-[acyl-carrier protein] reductase I: PC1C4_19630.
D-Xylose <=> D-Xylulose (R01432, EC 5.3.1.5). Catalysed by xylose isomerase: xylA.
Cob(I)alamin <=> Cobamide coenzyme. ATP + Cob(I)alamin <=> Triphosphate + Cobamide coenzyme (R01492, EC 2.5.1.17). Catalysed by cob(I)alamin adenosyltransferase: PC1C4_02940.
Deoxycytidine <=> dCMP. dCMP + H2O <=> Deoxycytidine + Orthophosphate (R01664, EC 3.1.3.5). Catalysed by 5'-nucleotidase: PC1C4_09600; 5'/3'-nucleotidase: surE.
(R)-S-Lactoylglutathione <=> (R)-Lactate. (R)-S-Lactoylglutathione + H2O <=> Glutathione + (R)-Lactate (R01736, EC 3.1.2.6). Catalysed by hydroxyacylglutathione hydrolase: PC1C4_21510.
O-Acetyl-L-homoserine <=> L-Homoserine. Acetyl-CoA + L-Homoserine <=> CoA + O-Acetyl-L-homoserine (R01776, EC 2.3.1.31). Catalysed by homoserine O-succinyltransferase/O-acetyltransferase: metA.
O-Acetyl-L-homoserine <=> L-Homocysteine. O-Acetyl-L-homoserine + Thiosulfate + Thioredoxin + H+ <=> L-Homocysteine + Sulfite + Thioredoxin disulfide + Acetate (R02026). Catalysed by O-acetylhomoserine (thiol)-lyase: PC1C4_01150, PC1C4_02170.
(S)-Lactaldehyde <=> Methylglyoxal. (S)-Lactaldehyde + NADP+ <=> Methylglyoxal + NADPH + H+ (R02260, EC 1.1.1.283). Catalysed by methylglyoxal/glyoxal reductase: ytbE (PC1C4_15000).
Nicotinamide-beta-riboside <=> Nicotinamide. Nicotinamide-beta-riboside + Orthophosphate <=> Nicotinamide + alpha-D-Ribose 1-phosphate (R02294, EC 2.4.2.1). Catalysed by purine-nucleoside phosphorylase: PC1C4_05690.
Nicotinamide-beta-riboside <=> Nicotinamide D-ribonucleotide. Nicotinamide D-ribonucleotide + H2O <=> Nicotinamide-beta-riboside + Orthophosphate (R02323, EC 3.1.3.5). Catalysed by 5'-nucleotidase: PC1C4_09600; 5'/3'-nucleotidase: surE.
Nicotinamide D-ribonucleotide <=> NAD+. NAD+ + H2O <=> AMP + Nicotinamide D-ribonucleotide (R00103, EC 3.6.1.22). Catalysed by NAD+ diphosphatase: PC1C4_24840.
Nicotinamide D-ribonucleotide <=> NAD+. ATP + Nicotinamide D-ribonucleotide <=> Diphosphate + NAD+ (R00137, EC 2.7.7.18). Catalysed by nicotinate-nucleotide adenylyltransferase: nadD.
Nicotinamide D-ribonucleotide <=> Nicotinate D-ribonucleotide. Nicotinamide D-ribonucleotide + H2O <=> Nicotinate D-ribonucleotide + Ammonia (R02322, EC 3.5.1.42). Catalysed by nicotinamide-nucleotide amidase: PC1C4_20060.
L-Rhamnulose <=> L-Rhamnulose 1-phosphate. ATP + L-Rhamnulose <=> ADP + L-Rhamnulose 1-phosphate (R03014, EC 2.7.1.5). Catalysed by rhamnulokinase: PC1C4_00550.
Deoxycytidine <=> Deoxyuridine. Deoxycytidine + H2O <=> Deoxyuridine + Ammonia (R02485, EC 3.5.4.5). Catalysed by cytidine deaminase: PC1C4_20010.
Deoxyuridine <=> dUMP. ATP + Deoxyuridine <=> ADP + dUMP (R02099, EC 2.7.1.21). Catalysed by thymidine kinase: tdk.
Deoxyuridine <=> dUMP. dUMP + H2O <=> Deoxyuridine + Orthophosphate (R02102, EC 3.1.3.5). Catalysed by 5'-nucleotidase: PC1C4_09600; 5'/3'-nucleotidase: surE.
Deoxyuridine <=> Uracil. Deoxyuridine + Orthophosphate <=> Uracil + 2-Deoxy-D-ribose 1-phosphate (R02484, EC 2.4.2.3, 2.4.2.1). Catalysed by uridine phosphorylase: PC1C4_27600; purine-nucleoside phosphorylase: PC1C4_05690.
(R)-S-Lactoylglutathione <=> Methylglyoxal. (R)-S-Lactoylglutathione <=> Glutathione + Methylglyoxal (R02530, EC 4.4.1.5). Catalysed by lactoylglutathione lyase: PC1C4_15940.
beta-D-Fructose 6-phosphate <=> alpha-D-Glucose 6-phosphate. alpha-D-Glucose 6-phosphate <=> beta-D-Fructose 6-phosphate (R02740, EC 5.3.1.9). Catalysed by glucose-6-phosphate isomerase: pgi.
2-Deoxy-D-ribose 5-phosphate <=> D-Glyceraldehyde 3-phosphate. 2-Deoxy-D-ribose 5-phosphate <=> D-Glyceraldehyde 3-phosphate + Acetaldehyde (R01066, EC 4.1.2.4). Catalysed by deoxyribose-phosphate aldolase: PC1C4_07300.
3-Oxoacyl-[acyl-carrier protein] <=> (3R)-3-Hydroxyacyl-[acyl-carrier protein]. (3R)-3-Hydroxyacyl-[acyl-carrier protein] + NADP+ <=> 3-Oxoacyl-[acyl-carrier protein] + NADPH + H+ (R02767, EC 1.1.1.100). Catalysed by 3-oxoacyl-[acyl-carrier protein] reductase: PC1C4_05550, PC1C4_19800.
(3R)-3-Hydroxyacyl-[acyl-carrier protein] <=> trans-2,3-Dehydroacyl-[acyl-carrier protein]. (3R)-3-Hydroxyacyl-[acyl-carrier protein] <=> trans-2,3-Dehydroacyl-[acyl-carrier protein] + H2O (R10208, EC 4.2.1.59). Catalysed by UDP-3-O-[3-hydroxymyristoyl] N-acetylglucosamine deacetylase / 3-hydroxyacyl-[acyl-carrier-protein] dehydratase: lpxC_fabZ.
UDP-N-acetylmuramoyl-L-alanine <=> UDP-N-acetylmuramoyl-L-alanyl-D-glutamate. ATP + UDP-N-acetylmuramoyl-L-alanine + D-Glutamate <=> ADP + Orthophosphate + UDP-N-acetylmuramoyl-L-alanyl-D-glutamate (R02783, EC 6.3.2.9). Catalysed by UDP-N-acetylmuramoylalanine--D-glutamate ligase: murD (PC1C4_08340).
UDP-N-acetylmuramoyl-L-alanyl-gamma-D-glutamyl-L-lysine <=> UDPMurNAc(oyl-L-Ala-D-gamma-Glu-L-Lys-D-Ala-D-Ala). ATP + UDP-N-acetylmuramoyl-L-alanyl-gamma-D-glutamyl-L-lysine + D-Alanyl-D-alanine <=> ADP + Orthophosphate + UDPMurNAc(oyl-L-Ala-D-gamma-Glu-L-Lys-D-Ala-D-Ala) (R04573, EC 6.3.2.10). Catalysed by Alr-MurF fusion protein: PC1C4_00100; UDP-N-acetylmuramoyl-tripeptide--D-alanyl-D-alanine ligase: murF.
UDPMurNAc(oyl-L-Ala-D-gamma-Glu-L-Lys-D-Ala-D-Ala) <=> MurAc(oyl-L-Ala-D-gamma-Glu-L-Lys-D-Ala-D-Ala)-diphospho-undecaprenol. UDPMurNAc(oyl-L-Ala-D-gamma-Glu-L-Lys-D-Ala-D-Ala) + di-trans,poly-cis-Undecaprenyl phosphate <=> UMP + MurAc(oyl-L-Ala-D-gamma-Glu-L-Lys-D-Ala-D-Ala)-diphospho-undecaprenol (R05629, EC 2.7.8.13). Catalysed by phospho-N-acetylmuramoyl-pentapeptide-transferase: mraY.
MurAc(oyl-L-Ala-D-gamma-Glu-L-Lys-D-Ala-D-Ala)-diphospho-undecaprenol <=> Undecaprenyl-diphospho-N-acetylmuramoyl-(N-acetylglucosamine)-L-alanyl-gamma-D-glutamyl-L-lysyl-D-alanyl-D-alanine. MurAc(oyl-L-Ala-D-gamma-Glu-L-Lys-D-Ala-D-Ala)-diphospho-undecaprenol + UDP-N-acetyl-alpha-D-glucosamine <=> Undecaprenyl-diphospho-N-acetylmuramoyl-(N-acetylglucosamine)-L-alanyl-gamma-D-glutamyl-L-lysyl-D-alanyl-D-alanine + UDP (R05662, EC 2.4.1.227). Catalysed by UDP-N-acetylglucosamine--N-acetylmuramyl-(pentapeptide) pyrophosphoryl-undecaprenol N-acetylglucosamine transferase: murG.
XTP <=> Xanthosine 5'-phosphate. XTP + H2O <=> Xanthosine 5'-phosphate + Diphosphate (R02720, EC 3.6.1.66). Catalysed by XTP/dITP diphosphohydrolase: PC1C4_07050.
Pantetheine <=> Pantetheine 4'-phosphate. ATP + Pantetheine <=> ADP + Pantetheine 4'-phosphate (R02971, EC 2.7.1.33). Catalysed by type III pantothenate kinase: coaX.
UDP-N-acetylmuramoyl-L-alanine <=> UDP-N-acetylmuramate. ATP + UDP-N-acetylmuramate + L-Alanine <=> ADP + Orthophosphate + UDP-N-acetylmuramoyl-L-alanine (R03193, EC 6.3.2.8). Catalysed by UDP-N-acetylmuramate--alanine ligase: PC1C4_08370.
2-Carboxy-2,5-dihydro-5-oxofuran-2-acetate <=> 2-Oxo-2,3-dihydrofuran-5-acetate. 2-Carboxy-2,5-dihydro-5-oxofuran-2-acetate <=> 2-Oxo-2,3-dihydrofuran-5-acetate + CO2 (R03470, EC 4.1.1.44). Catalysed by 4-carboxymuconolactone decarboxylase: PC1C4_28220.
2',3'-Cyclic AMP <=> 3'-AMP. 2',3'-Cyclic AMP + H2O <=> 3'-AMP (R03537, EC 3.1.4.16). Catalysed by 2',3'-cyclic-nucleotide 2'-phosphodiesterase / 3'-nucleotidase: PC1C4_24810.
3'-AMP <=> Adenosine. 3'-AMP + H2O <=> Adenosine + Orthophosphate (R01562, EC 3.1.3.6). Catalysed by 2',3'-cyclic-nucleotide 2'-phosphodiesterase / 3'-nucleotidase: PC1C4_24810; 5'/3'-nucleotidase: surE.
2',3'-Cyclic UMP <=> 3'-UMP. 2',3'-Cyclic UMP + H2O <=> 3'-UMP (R03538, EC 3.1.4.16). Catalysed by 2',3'-cyclic-nucleotide 2'-phosphodiesterase / 3'-nucleotidase: PC1C4_24810.
3'-UMP <=> Uridine. 3'-UMP + H2O <=> Uridine + Orthophosphate (R01877, EC 3.1.3.6). Catalysed by 2',3'-cyclic-nucleotide 2'-phosphodiesterase / 3'-nucleotidase: PC1C4_24810; 5'/3'-nucleotidase: surE.
Carbamate <=> Carbamoyl phosphate. ATP + Carbamate <=> ADP + Carbamoyl phosphate (R01395, EC 6.3.5.5). Catalysed by carbamoyl-phosphate synthase large subunit: PC1C4_25090, PC1C4_25750; carbamoyl-phosphate synthase small subunit: carA.
D-Allose 6-phosphate <=> D-Allulose 6-phosphate (R09030, EC 5.3.1.6). Catalysed by ribose 5-phosphate isomerase B: PC1C4_19860.
L-Selenocysteine <=> L-Alanine + Hydrogen selenide. L-Selenocysteine + Reduced acceptor <=> Hydrogen selenide + L-Alanine + Acceptor (R03599, EC 4.4.1.16). Catalysed by cysteine desulfurase / selenocysteine lyase: PC1C4_08060.
Glutaminyl-tRNA <=> L-Glutamine. ATP + L-Glutamine + tRNA(Gln) <=> AMP + Diphosphate + Glutaminyl-tRNA (R03652, EC 6.1.1.18). Catalysed by glutaminyl-tRNA synthetase: PC1C4_22910.
2',3'-Cyclic CMP <=> 3'-CMP. 2',3'-Cyclic CMP + H2O <=> 3'-CMP (R03929, EC 3.1.4.16). Catalysed by 2',3'-cyclic-nucleotide 2'-phosphodiesterase / 3'-nucleotidase: PC1C4_24810.
3'-CMP <=> Cytidine. 3'-CMP + H2O <=> Cytidine + Orthophosphate (R02370, EC 3.1.3.6). Catalysed by 2',3'-cyclic-nucleotide 2'-phosphodiesterase / 3'-nucleotidase: PC1C4_24810; 5'/3'-nucleotidase: surE.
2-Aminoethylphosphonate <=> Phosphonoacetaldehyde. 2-Aminoethylphosphonate + Pyruvate <=> Phosphonoacetaldehyde + L-Alanine (R04152, EC 2.6.1.37). Catalysed by 2-aminoethylphosphonate-pyruvate transaminase: phnW (PC1C4_25710).
alpha-D-Galactosyl-(1->4)-beta-D-galactosyl-(1->4)-beta-D-glucosyl-(1<->1)-ceramide <=> Lactosylceramide. alpha-D-Galactosyl-(1->4)-beta-D-galactosyl-(1->4)-beta-D-glucosyl-(1<->1)-ceramide + H2O <=> D-Galactose + Lactosylceramide (R03618, EC 3.2.1.22). Catalysed by alpha-galactosidase: PC1C4_04550, PC1C4_04560.
L-Selenocystathionine <=> Selenohomocysteine. L-Selenocystathionine + H2O <=> Selenohomocysteine + Ammonia + Pyruvate (R04941, EC 4.4.1.13). Catalysed by cysteine-S-conjugate beta-lyase: PC1C4_25210.
Selenohomocysteine <=> L-Selenomethionine. Selenohomocysteine + 5-Methyltetrahydropteroyltri-L-glutamate <=> L-Selenomethionine + Tetrahydropteroyltri-L-glutamate (R09365, EC 2.1.1.13). Catalysed by 5-methyltetrahydrofolate--homocysteine methyltransferase: PC1C4_16670.
L-Selenomethionine <=> Selenomethionyl-tRNA(Met). ATP + L-Selenomethionine + tRNA(Met) <=> AMP + Diphosphate + Selenomethionyl-tRNA(Met) (R04773, EC 6.1.1.10). Catalysed by methionyl-tRNA synthetase: metG (PC1C4_03040).
2',3'-Cyclic GMP <=> Guanosine 3'-phosphate. 2',3'-Cyclic GMP + H2O <=> Guanosine 3'-phosphate (R05135, EC 3.1.4.16). Catalysed by 2',3'-cyclic-nucleotide 2'-phosphodiesterase / 3'-nucleotidase: PC1C4_24810.
Guanosine 3'-phosphate <=> Guanosine. Guanosine 3'-phosphate + H2O <=> Guanosine + Orthophosphate (R02148, EC 3.1.3.6). Catalysed by 2',3'-cyclic-nucleotide 2'-phosphodiesterase / 3'-nucleotidase: PC1C4_24810; 5'/3'-nucleotidase: surE.
trans-3-Chloroallyl aldehyde <=> trans-3-Chloro-2-propene-1-ol. trans-3-Chloro-2-propene-1-ol + NAD+ <=> trans-3-Chloroallyl aldehyde + NADH + H+ (R05233, EC 1.1.1.1). Catalysed by alcohol dehydrogenase: PC1C4_24740.
cis-3-Chloroallyl aldehyde <=> cis-3-Chloro-2-propene-1-ol. cis-3-Chloro-2-propene-1-ol + NAD+ <=> cis-3-Chloroallyl aldehyde + NADH + H+ (R05234, EC 1.1.1.1). Catalysed by alcohol dehydrogenase: PC1C4_24740.
Linamarin <=> Acetone cyanohydrin. Linamarin + H2O <=> Acetone cyanohydrin + beta-D-Glucose (R10040, EC 3.2.1.21). Catalysed by beta-glucosidase: PC1C4_04340, PC1C4_12830, PC1C4_29720, PC1C4_29730, PC1C4_29760.
Propan-2-ol <=> Acetone. Propan-2-ol + NAD+ <=> Acetone + NADH + H+ (R10703, EC 1.1.1.-). Catalysed by alcohol dehydrogenase: PC1C4_24740.
(S)-2-Aminobutanoate <=> 2-Oxobutanoate. (S)-2-Aminobutanoate + 2-Oxoglutarate <=> 2-Oxobutanoate + L-Glutamate (R10991, EC 2.6.1.42). Catalysed by branched-chain amino acid aminotransferase: PC1C4_11370.
Daidzin <=> Daidzein. Daidzin + H2O <=> Daidzein + beta-D-Glucose (R13051, EC 3.2.1.21). Catalysed by beta-glucosidase: PC1C4_04340, PC1C4_12830, PC1C4_29720, PC1C4_29730, PC1C4_29760.
Acyl-[acyl-carrier protein] + Malonyl-[acyl-carrier protein] <=> 3-Oxoacyl-[acyl-carrier protein] + CO2 + Acyl-carrier protein (R02768, EC 2.3.1.179, 2.3.1.41). Catalysed by 3-oxoacyl-[acyl-carrier-protein] synthase I: fabB; 3-oxoacyl-[acyl-carrier-protein] synthase II: PC1C4_05210.

[Other genes on the map]
atpB (PC1C4_24620): ATP synthase subunit a [K02108]
atpF (PC1C4_24640): ATP synthase subunit b [K02109]
atpE (PC1C4_24630): ATP synthase subunit c [K02110]
atpA_2 (PC1C4_24660): ATP synthase subunit alpha [K02111; EC 7.1.2.2, 7.2.2.1]
atpD (PC1C4_24600): ATP synthase subunit beta [K02112; EC 7.1.2.2, 7.2.2.1]
atpH (PC1C4_24650): ATP synthase subunit delta [K02113]
PC1C4_24610: hypothetical protein [K02114]
atpG (PC1C4_24670): ATP synthase gamma chain [K02115]
atpA_1 (PC1C4_03920): V-type ATP synthase alpha chain [K02117; EC 7.1.2.2, 7.2.2.1]
PC1C4_03910: ATP synthase subunit B [K02118]
PC1C4_03900: ATP synthase subunit D [K02120]
PC1C4_03940: hypothetical protein [K02121]
PC1C4_03890: V-type ATP synthase subunit I [K02123]
PC1C4_03880: V-type ATP synthase subunit K [K02124]
PC1C4_08310: penicillin-binding protein [K03587; EC 3.4.16.4]
mtgA (PC1C4_23470): monofunctional biosynthetic peptidoglycan transglycosylase [K03814; EC 2.4.99.28]
PC1C4_21790: penicillin-binding protein 1A [K05366; EC 2.4.99.28, 3.4.16.4]
PC1C4_09940: penicillin-binding protein 2 [K05515; EC 3.4.16.4]
PC1C4_05430: NAD-dependent dehydratase [K28561; EC 1.-.-.-]
PC1C4_00540: hypothetical protein [K29028; EC 5.1.3.29]

[Modules complete in this genome]
Lysine biosynthesis, DAP dehydrogenase pathway, aspartate => lysine (M00526)
Lysine biosynthesis, DAP aminotransferase pathway, aspartate => lysine (M00527)
Valine/isoleucine biosynthesis, pyruvate => valine / 2-oxobutanoate => isoleucine (M00019)
Serine biosynthesis, glycerate-3P => serine (M00020)
Cysteine biosynthesis, serine => cysteine (M00021)
Tryptophan biosynthesis, chorismate => tryptophan (M00023)
Tetrahydrofolate biosynthesis, GTP => THF (M00126)
Histidine biosynthesis, PRPP => histidine (M00026)
Adenine ribonucleotide biosynthesis, IMP => ADP,ATP (M00049)
Guanine ribonucleotide biosynthesis, IMP => GDP,GTP (M00050)
De novo pyrimidine biosynthesis, glutamine (+ PRPP) => UMP (M00051)
Pyrimidine ribonucleotide biosynthesis, UMP => UDP/UTP,CDP/CTP (M00052)
beta-Oxidation, acyl-CoA synthesis (M00086)
CMP-KDO biosynthesis, ribulose-5P => CMP-KDO (M00063)
C1-unit interconversion, prokaryotes (M00140)
PRPP biosynthesis, ribose-5P => PRPP (M00005)
Pentose phosphate pathway, oxidative phase, glucose-6P => ribulose-5P (M00006)
NAD biosynthesis, aspartate => quinolinate => NAD (M00115)
Pantothenate biosynthesis, valine/L-aspartate => pantothenate (M00119)
Proline biosynthesis, glutamate => proline (M00015)
Cobalamin biosynthesis, cobyrinate a,c-diamide => cobalamin (M00122)
Biotin biosynthesis, pimeloyl-ACP/CoA => biotin (M00123)
Isoleucine biosynthesis, pyruvate => 2-oxobutanoate (M00535)
Isoleucine biosynthesis, threonine => 2-oxobutanoate => isoleucine (M00570)
Galacturonate degradation, bacteria, galacturonate => pyruvate + glyceraldehyde-3P (M00631)
F-type ATPase, prokaryotes and chloroplasts (M00157)
Phosphate acetyltransferase-acetate kinase pathway, acetyl-CoA => acetate (M00579)
Leucine biosynthesis, 2-oxoisovalerate => 2-oxoisocaproate (M00432)
Fatty acid biosynthesis, elongation (M00083)
Pyruvate oxidation, pyruvate => acetyl-CoA (M00307)
Phosphatidylethanolamine (PE) biosynthesis, PA => PS => PE (M00093)
CAM (Crassulacean acid metabolism), light (M00169)
dTDP-L-Rha biosynthesis, Glc-1P => dTDP-L-Rha (M00793)
GDP-L-Fuc biosynthesis, GDP-Man => GDP-L-Fuc (M01016)
GDP-DDmanHep biosynthesis, sedoheptulose-7P => GDP-DDmanHep (M01028)
UDP-ManNAcA biosynthesis, UDP-GlcNAc => UDP-ManNAcA (M01014)
UDP-Galf biosynthesis, UDP-Glc => UDP-Galf (M01004)
GDP-L-Fuc biosynthesis, L-Fuc => GDP-L-Fuc (M01001)
GDP-Man biosynthesis, Fru-6P => GDP-Man (M01000)

[Related pathways]
Glycolysis / Gluconeogenesis; Citrate cycle (TCA cycle); Pentose phosphate pathway; Pentose and glucuronate interconversions; Fructose and mannose metabolism; Galactose metabolism; Ascorbate and aldarate metabolism; Fatty acid biosynthesis; Fatty acid degradation; Secondary bile acid biosynthesis; Ubiquinone and other terpenoid-quinone biosynthesis; Oxidative phosphorylation; Arginine biosynthesis; Purine metabolism; Pyrimidine metabolism; Alanine, aspartate and glutamate metabolism; Glycine, serine and threonine metabolism; Monobactam biosynthesis; Cysteine and methionine metabolism; Valine, leucine and isoleucine degradation; Valine, leucine and isoleucine biosynthesis; Lysine biosynthesis; Arginine and proline metabolism; Carbapenem biosynthesis; Histidine metabolism; Tyrosine metabolism; Phenylalanine metabolism; Benzoate degradation; Phenylalanine, tyrosine and tryptophan biosynthesis; Novobiocin biosynthesis; beta-Alanine metabolism; Taurine and hypotaurine metabolism; Phosphonate and phosphinate metabolism; Selenocompound metabolism; Cyanoamino acid metabolism; D-Amino acid metabolism; Glutathione metabolism; Starch and sucrose metabolism; Other glycan degradation; Amino sugar and nucleotide sugar metabolism; Streptomycin biosynthesis; Polyketide sugar unit biosynthesis; Acarbose and validamycin biosynthesis; Lipopolysaccharide biosynthesis; O-Antigen nucleotide sugar biosynthesis; Exopolysaccharide biosynthesis; Peptidoglycan biosynthesis; Teichoic acid biosynthesis; Glycerolipid metabolism; Inositol phosphate metabolism; Glycerophospholipid metabolism; Sphingolipid metabolism; Pyruvate metabolism; Chloroalkane and chloroalkene degradation; Naphthalene degradation; Glyoxylate and dicarboxylate metabolism; Propanoate metabolism; Butanoate metabolism; C5-Branched dibasic acid metabolism; One carbon pool by folate; Methane metabolism; Thiamine metabolism; Riboflavin metabolism; Vitamin B6 metabolism; Nicotinate and nicotinamide metabolism; Pantothenate and CoA biosynthesis; Biotin metabolism; Folate biosynthesis; Porphyrin metabolism; Terpenoid backbone biosynthesis; Nitrogen metabolism; Sulfur metabolism; Degradation of flavonoids; Biosynthesis of various plant secondary metabolites
